Nucleotide Salvage Pathway in an organism or community that the file does not name
Subsystem of wt_unconstrained (babakml/FBA_perturbation), a genome-scale metabolic model of an organism or community that the file does not name. It holds 48 reactions and 29 genes.
The model file names no subsystems; reactions are grouped by the subsystem or pathway that their identifiers have in BiGG, VMH, KEGG or MetaCyc, so a group may be only a fragment of its pathway.

reaction | equation | compartment | EC | gene rule | PMID
3',5'-cyclic-nucleotide phosphodiesterase | H2O + CAMP ⇌ H+ + AMP | cytosol | 3.1.4.17 | EF0063 | -
3',5'-cyclic-nucleotide phosphodiesterase | H2O + 3',5'-Cyclic GMP ⇌ GMP + H+ | cytosol | 3.1.4.17 | EF0063 | -
guanine phosphoribosyltransferase | Guanine + 5-Phospho-alpha-D-ribose 1-diphosphate ⇌ Diphosphate + GMP | cytosol | 2.4.2.8 | EF0264 | -
guanylate kinase (GMP:ATP) | GMP + ATP ⇌ ADP + GDP | cytosol | 2.7.4.8 | EF2595 or EF3127 | -
nucleoside-diphosphate kinase (ATP:UDP) | UDP + ATP ⇌ UTP + ADP | cytosol | 2.7.4.6 | EF1036 | -
ribonucleoside-triphosphate reductase (UTP) | UTP + Reduced thioredoxin ⇌ H2O + Oxidized thioredoxin + DUTP | cytosol | 1.17.4.2 | EF2755 or EF2754 or EF1491 or EF0472 | -
nucleoside-diphosphate kinase (ATP:dUDP) | DUDP + ATP ⇌ ADP + DUTP | cytosol | 2.7.4.6 | EF1036 | -
dUTP diphosphatase | H2O + DUTP ⇌ DUMP + Diphosphate + H+ | cytosol | 3.6.1.23 | EF0039 | -
thymidylate synthase | DUMP + 5,10-Methylenetetrahydrofolate ⇌ DTMP + 7,8-Dihydrofolate | cytosol | 2.1.1.45 | EF1576 | -
thymidine kinase (ATP:thymidine) | Thymidine + ATP ⇌ ADP + H+ + DTMP | cytosol | 2.7.1.21 | EF2555 | -
dTMP kinase | ATP + DTMP ⇌ ADP + DTDP | cytosol | 2.7.4.9 | EF2764 | -
nucleoside-diphosphate kinase (ATP:dTDP) | DTDP + ATP ⇌ ADP + DTTP | cytosol | 2.7.4.6 | EF1036 | -
deoxyuridine kinase (ATP:Deoxyuridine) | Deoxyuridine + ATP ⇌ DUMP + H+ + ADP | cytosol | 2.7.1.21 | EF2555 | -
ribonucleoside-triphosphate reductase (GTP) | Reduced thioredoxin + GTP ⇌ H2O + Oxidized thioredoxin + DGTP | cytosol | 1.17.4.2 | EF2755 or EF2754 or EF1491 or EF0472 | -
nucleoside-diphosphate kinase (ATP:dGDP) | ATP + DGDP ⇌ ADP + DGTP | cytosol | 2.7.4.6 | EF1036 | -
ribonucleoside-triphosphate reductase (CTP) | CTP + Reduced thioredoxin ⇌ H2O + DCTP + Oxidized thioredoxin | cytosol | 1.17.4.2 | EF2755 or EF2754 or EF1491 or EF0472 | -
nucleoside-diphosphate kinase (ATP:dCDP) | DCDP + ATP ⇌ ADP + DCTP | cytosol | 2.7.4.6 | EF1036 | -
ribonucleoside-triphosphate reductase (ATP) | Reduced thioredoxin + ATP ⇌ H2O + Oxidized thioredoxin + DATP | cytosol | 1.17.4.2 | EF2755 or EF2754 or EF1491 or EF0472 | -
nucleoside-diphosphate kinase (ATP:dADP) | ATP + DADP ⇌ ADP + DATP | cytosol | 2.7.4.6 | EF1036 | -
ribonucleoside-diphosphate reductase (UDP) | UDP + Reduced thioredoxin ⇌ H2O + Oxidized thioredoxin + DUDP | cytosol | 1.17.4.1 | EF0473 and EF0470 and EF0471 | -
ribonucleoside-diphosphate reductase (CDP) | CDP + Reduced thioredoxin ⇌ H2O + DCDP + Oxidized thioredoxin | cytosol | 1.17.4.1 | EF0473 and EF0470 and EF0471 | -
cytidylate kinase (dCMP) | ATP + DCMP ⇌ ADP + DCDP | cytosol | 2.7.4.14 | EF1547 | -
ribonucleoside-diphosphate reductase (GDP) | Reduced thioredoxin + GDP ⇌ H2O + Oxidized thioredoxin + DGDP | cytosol | 1.17.4.1 | EF0473 and EF0470 and EF0471 | -
ribonucleoside-diphosphate reductase (ADP) | Reduced thioredoxin + ADP ⇌ H2O + Oxidized thioredoxin + DADP | cytosol | 1.17.4.1 | EF0473 and EF0470 and EF0471 | -
nucleoside-diphosphate kinase (ATP:GDP) | ATP + GDP ⇌ ADP + GTP | cytosol | 2.7.4.6 | EF1036 | -
cytidine kinase (ATP) | ATP + Cytidine ⇌ ADP + H+ + CMP | cytosol | 2.7.1.48 | EF0825 | -
cytidine kinase (GTP) | Cytidine + GTP ⇌ GDP + H+ + CMP | cytosol | 2.7.1.48 | EF0825 | -
purine-nucleoside phosphatase (deoxyuridine) | Deoxyuridine + Phosphate ⇌ Uracil + 2-Deoxy-D-ribose 1-phosphate | cytosol | 2.4.2.1 | EF0187 | -
purine-nucleoside phosphorylase (Deoxyadenosine) | Phosphate + Deoxyadenosine ⇌ Adenine + 2-Deoxy-D-ribose 1-phosphate | cytosol | 2.4.2.1 | EF0186 or EF0187 | -
purine-nucleoside phosphorylase (Deoxyguanosine) | Phosphate + Deoxyguanosine ⇌ Guanine + 2-Deoxy-D-ribose 1-phosphate | cytosol | 2.4.2.1 | EF0186 or EF0187 | -
purine-nucleoside phosphorylase (Deoxyinosine) | Deoxyinosine + Phosphate ⇌ Hypoxanthine + 2-Deoxy-D-ribose 1-phosphate | cytosol | 2.4.2.1 | EF0186 or EF0187 | -
purine-nucleoside phosphorylase (Inosine) | Phosphate + Inosine ⇌ Hypoxanthine + Alpha-D-Ribose 1-phosphate | cytosol | 2.4.2.1 | EF0186 or EF0187 | -
hypoxanthine phosphoribosyltransferase (Hypoxanthine) | 5-Phospho-alpha-D-ribose 1-diphosphate + Hypoxanthine ⇌ Diphosphate + IMP | cytosol | 2.4.2.8 | EF0264 | -
adenine deaminase | H2O + Adenine + H+ ⇌ Ammonium + Hypoxanthine | cytosol | 3.5.4.2 | EF1222 | -
purine-nucleoside phosphorylase (Xanthosine) | Phosphate + Xanthosine ⇌ Alpha-D-Ribose 1-phosphate + Xanthine | cytosol | 2.4.2.1 | EF0186 or EF0187 | -
purine-nucleoside phosphorylase (Adenosine) | Phosphate + Adenosine ⇌ Alpha-D-Ribose 1-phosphate + Adenine | cytosol | 2.4.2.1 | EF0186 or EF0187 | -
adenine phosphoribosyltransferase | 5-Phospho-alpha-D-ribose 1-diphosphate + Adenine ⇌ Diphosphate + AMP | cytosol | 2.4.2.7 | EF1687 | -
purine-nucleoside phosphorylase (Guanosine) | Phosphate + Guanosine ⇌ Guanine + Alpha-D-Ribose 1-phosphate | cytosol | 2.4.2.1 | EF0186 or EF0187 | -
xanthine phosphoribosyltransferase | 5-Phospho-alpha-D-ribose 1-diphosphate + Xanthine ⇌ Diphosphate + Xanthosine 5'-phosphate | cytosol | 2.4.2.22 | EF2365 | -
uracil phosphoribosyltransferase | 5-Phospho-alpha-D-ribose 1-diphosphate + Uracil ⇌ Diphosphate + UMP | cytosol | 2.4.2.9 | EF1721 or EF2549 | -
uridine kinase (ATP:Uridine) | Uridine + ATP ⇌ ADP + H+ + UMP | cytosol | 2.7.1.48 | EF0825 | -
uridine kinase (GTP:Uridine) | Uridine + GTP ⇌ H+ + UMP + GDP | cytosol | 2.7.1.48 | EF0825 | -
Cytosine deaminase | H2O + Cytosine + H+ ⇌ Uracil + Ammonium | cytosol | 3.5.4.1 | EF0390 | -
ADPribose diphosphatase | H2O + ADPribose ⇌ Alpha-D-Ribose 5-phosphate + 2 H+ + AMP | cytosol | 3.6.1.13 | EF2696 | -
cytidylate kinase (CMP) | ATP + CMP ⇌ ADP + CDP | cytosol | 2.7.4.14 | EF1547 | -
nucleoside-diphosphate kinase (ATP:CDP) | CDP + ATP ⇌ ADP + CTP | cytosol | 2.7.4.6 | EF1036 | -
adenylate kinase | ATP + AMP ⇌ 2 ADP | cytosol | 2.7.4.3 | EF0228 | -
Adenosine deaminase | H2O + H+ + Adenosine ⇌ Inosine + Ammonium | cytosol | 3.5.4.4 | EF0171 | -

Genes: EF0264, EF0063, EF1576, EF1036, EF0039, EF2755, EF2754, EF1491, EF0472, EF0825, EF0187, EF2555, EF2696, EF1721, EF2549, EF0186, EF0473, EF0470, EF0471, EF2764, EF1547, EF2595, EF3127, EF0390, EF2365, EF0228, EF1687, EF0171, EF1222